Path2Models BMID000000142376: Biosynthesis of unsaturated fatty acids
Organism: Staphylococcus aureus (strain ECT-R 2)
6 reactions and 6 genes.
The model assigns no subsystems; reactions are grouped by the KEGG pathway of their KEGG reaction, so a group may be only a fragment of its pathway. Arrows are two-way because the pipeline did not curate directions.

1. R07765, EC 1.3.1.93
   H(+) + NADH(2-) + (2E)-Octadecenoyl-[acp] <-> Octadecanoyl-[acyl-carrier protein] + NAD(+)  (intracellular)
   Genes: ECTR2_865

2. R07764, EC 4.2.1.134
   H2O + (2E)-Octadecenoyl-[acp] <-> 3-Hydroxyoctadecanoyl-[acp]  (intracellular)
   Genes: ECTR2_1955

3. R07763, EC 1.1.1.100
   H(+) + 3-Oxostearoyl-[acp] + NADPH <-> 3-Hydroxyoctadecanoyl-[acp] + NADP(+)  (intracellular)
   Genes: ECTR2_1087 or ECTR2_1136

4. R07759, EC 1.1.1.-, 1.1.1.211, 1.1.1.330
   H(+) + 3-oxooctadecanoyl-CoA(4-) + NADPH <-> 3-hydroxyoctadecanoyl-CoA(4-) + NADP(+)  (intracellular)
   Genes: ECTR2_1087 or ECTR2_1136

5. R07762, EC 2.3.1.179, 2.3.1.199, 2.3.1.41
   CO(2) + 3-Oxostearoyl-[acp] + holo-[acyl-carrier protein] <-> carboxyacetyl-[acyl-carrier protein] + palmitoyl-[acyl-carrier protein]  (intracellular)
   Genes: ECTR2_839

6. Palmitoyl-CoA hydrolase, EC 3.1.2.2, 3.1.2.22
   H2O + palmitoyl-CoA <-> H(+) + palmitate + CoA  (intracellular)
   Genes: ECTR2_194